Aminoacyl-tRNA biosynthesis in an organism or community that the file does not name
Subsystem of allOutput (diCenzo-GC/S_meliloti_pSymA_swapping), a genome-scale metabolic model of an organism or community that the file does not name. It holds 21 reactions and 22 genes.
The model file names no subsystems; reactions are grouped by the subsystem or pathway that their identifiers have in BiGG, VMH, KEGG or MetaCyc, so a group may be only a fragment of its pathway.

1. L-Alanyl-tRNA(Ala) synthetase, EC 6.1.1.7
   H+ + ATP + L-Alanine + tRNA(Ala) => PPi + AMP + L-Alanyl-tRNA  (cytosol)
   Genes: smc00475

2. L-Arginyl-tRNA(Arg) synthetase, EC 6.1.1.19
   H+ + ATP + L-Arginine + tRNA(Arg) => PPi + AMP + L-Arginyl-tRNA  (cytosol)
   Genes: smc02073

3. L-Aspartyl-tRNA(Asn) synthetase, EC 6.1.1.23
   H+ + ATP + L-Aspartate + tRNA(Asp) => PPi + AMP + Asp-tRNA(Asn)  (cytosol)
   Genes: unknown gene

4. L-Aspartyl-tRNA(Asn) amidotransferase, EC 6.3.5.6
   ATP + H2O + L-Asparagine + Asp-tRNA(Asn) => H+ + ADP + Phosphate + L-Glutamate + Asn-tRNA(Asn)  (cytosol)
   Genes: smc01350 and smc01352 and smc01353

5. L-Glutamyl-tRNA(Gln) synthetase, EC 6.1.1.24
   H+ + ATP + L-Glutamate + tRNA(Gln) => PPi + AMP + Glu-tRNA(Gln)  (cytosol)
   Genes: unknown gene

6. L-Glutamyl-tRNA(Gln) amidotransferase, EC 6.3.5.7
   ATP + H2O + L-Glutamine + Glu-tRNA(Gln) => H+ + ADP + Phosphate + L-Glutamate + Gln-tRNA(Gln)  (cytosol)
   Genes: smc01350 and smc01352 and smc01353

7. L-Aspartyl-tRNA(Asp) synthetase, EC 6.1.1.12, 6.1.1.23
   H+ + ATP + L-Aspartate + tRNA(Asp) => PPi + AMP + L-Aspartyl-tRNA(Asp)  (cytosol)
   Genes: smc01756

8. L-Cysteinyl-tRNA(Cys) synthetase, EC 6.1.1.16
   H+ + ATP + L-Cysteine + tRNA(Cys) => PPi + AMP + L-Cysteinyl-tRNA(Cys)  (cytosol)
   Genes: smc02551

9. L-Glycyl-tRNA(Gly) synthetase, EC 6.1.1.14
   Glycine + H+ + ATP + tRNA(Gly) => PPi + AMP + Glycyl-tRNA(Gly)  (cytosol)
   Genes: smc00851 and smc00855

10. L-Isoleucyl:tRNA(Ile) synthetase, EC 6.1.1.5
   H+ + ATP + L-Isoleucine + tRNA(Ile) => PPi + AMP + L-Isoleucyl-tRNA(Ile)  (cytosol)
   Genes: smc00908

11. L-Leucyl-tRNA(Leu) synthetase, EC 6.1.1.4
   H+ + ATP + L-Leucine + tRNA(Leu) => PPi + AMP + L-Leucyl-tRNA  (cytosol)
   Genes: smc02804

12. L-Lysyl-tRNA(Lys) synthetase, EC 6.1.1.6
   H+ + ATP + L-Lysine + tRNA(Lys) => PPi + AMP + L-Lysyl-tRNA  (cytosol)
   Genes: smc03173

13. L-Methionyl-tRNA(Met) synthetase, EC 6.1.1.10
   H+ + ATP + L-Methionine + tRNA(Met) => PPi + AMP + L-Methionyl-tRNA  (cytosol)
   Genes: smc01192

14. L-Phenylalanyl-tRNA(Phe) synthetase, EC 6.1.1.20
   H+ + ATP + L-Phenylalanine + tRNA(Phe) => PPi + AMP + L-Phenylalanyl-tRNA(Phe)  (cytosol)
   Genes: smc00365 and smc00366

15. L-Prolyl-tRNA(Pro) synthetase, EC 6.1.1.15
   H+ + ATP + L-Proline + tRNA(Pro) => PPi + AMP + L-Prolyl-tRNA(Pro)  (cytosol)
   Genes: smc01934

16. L-Seryl-tRNA(Ser) synthetase, EC 6.1.1.11
   H+ + ATP + L-Serine + tRNA(Ser) => PPi + AMP + L-Seryl-tRNA(Ser)  (cytosol)
   Genes: smc02064

17. L-Threonyl-tRNA(Thr) synthetase, EC 6.1.1.3
   L-Threonine + H+ + ATP + tRNA(Thr) => PPi + AMP + L-Threonyl-tRNA(Thr)  (cytosol)
   Genes: smc01010

18. L-Tryptophanyl-tRNA(Trp) synthetase, EC 6.1.1.2
   H+ + ATP + L-Tryptophan + tRNA(Trp) => PPi + AMP + L-Tryptophanyl-tRNA(Trp)  (cytosol)
   Genes: smc01121

19. L-Tyrosyl-tRNA(Tyr) synthetase, EC 6.1.1.1
   H+ + ATP + L-Tyrosine + tRNA(Tyr) => PPi + AMP + L-Tyrosyl-tRNA(Tyr)  (cytosol)
   Genes: smc00526

20. L-Valyl-tRNA(Val) synthetase, EC 6.1.1.9
   H+ + ATP + L-Valine + tRNA(Val) => PPi + AMP + L-Valyl-tRNA(Val)  (cytosol)
   Genes: smc02080

21. L-Histidyl-tRNA(His) synthetase, EC 6.1.1.21
   H+ + ATP + L-Histidine + tRNA(His) => PPi + AMP + L-Histidyl-tRNA(His)  (cytosol)
   Genes: smc00919